A KEGG organism pathway
Organism: Marinobacter nanhaiticus (Prokaryotes > Bacteria > other Gammaproteobacteria > Marinobacter)
Projected from a reference pathway through KEGG orthologs, so not all of it need apply to this organism.
Only part of this genome's gene assignments is listed here. (part 1 of 2)

Reaction sequence 1
(1) Pyruvate <=> (S)-2-Acetolactate. (S)-2-Acetolactate + CO2 <=> 2 Pyruvate (R00226, EC 2.2.1.6). Catalysed by acetolactate synthase I/II/III large subunit: RE428_44310; acetolactate synthase I/III small subunit: ilvN (RE428_37240); acetolactate synthase II small subunit: RE428_14700.
(2) (S)-2-Acetolactate <=> 3-Hydroxy-3-methyl-2-oxobutanoic acid (R05071, EC 1.1.1.86). Catalysed by ketol-acid reductoisomerase: ilvC (RE428_37230).
(3) 3-Hydroxy-3-methyl-2-oxobutanoic acid <=> (R)-2,3-Dihydroxy-3-methylbutanoate. (R)-2,3-Dihydroxy-3-methylbutanoate + NADP+ <=> 3-Hydroxy-3-methyl-2-oxobutanoic acid + NADPH + H+ (R04440, EC 1.1.1.86). Catalysed by ketol-acid reductoisomerase: ilvC.
Alternative to steps 2-3: (S)-2-Acetolactate => (R)-2,3-Dihydroxy-3-methylbutanoate. (R)-2,3-Dihydroxy-3-methylbutanoate + NADP+ <=> (S)-2-Acetolactate + NADPH + H+ (R04439, EC 1.1.1.86). Catalysed by ketol-acid reductoisomerase: ilvC.
(4) (R)-2,3-Dihydroxy-3-methylbutanoate <=> 3-Methyl-2-oxobutanoic acid. (R)-2,3-Dihydroxy-3-methylbutanoate <=> 3-Methyl-2-oxobutanoic acid + H2O (R04441, EC 4.2.1.9). Catalysed by dihydroxy-acid dehydratase: ilvD_1 (RE428_36620), ilvD_2 (RE428_45520).
(5) 3-Methyl-2-oxobutanoic acid <=> L-Valine. L-Valine + 2-Oxoglutarate <=> 3-Methyl-2-oxobutanoic acid + L-Glutamate (R01214, EC 2.6.1.42). Catalysed by branched-chain amino acid aminotransferase: ilvE_1 (RE428_01210), ilvE_2 (RE428_09120).
(6) New starting compound: 2-Oxobutanoate <=> (S)-2-Aceto-2-hydroxybutanoate. Pyruvate + 2-Oxobutanoate <=> (S)-2-Aceto-2-hydroxybutanoate + CO2 (R08648, EC 2.2.1.6). Catalysed by acetolactate synthase I/II/III large subunit: RE428_44310; acetolactate synthase I/III small subunit: ilvN; acetolactate synthase II small subunit: RE428_14700.
(7) (S)-2-Aceto-2-hydroxybutanoate <=> (R)-3-Hydroxy-3-methyl-2-oxopentanoate (R05069, EC 1.1.1.86). Catalysed by ketol-acid reductoisomerase: ilvC.
(8) (R)-3-Hydroxy-3-methyl-2-oxopentanoate <=> (R)-2,3-Dihydroxy-3-methylpentanoate. (R)-2,3-Dihydroxy-3-methylpentanoate + NADP+ <=> (R)-3-Hydroxy-3-methyl-2-oxopentanoate + NADPH + H+ (R05068, EC 1.1.1.86). Catalysed by ketol-acid reductoisomerase: ilvC.
(9) (R)-2,3-Dihydroxy-3-methylpentanoate <=> (S)-3-Methyl-2-oxopentanoic acid. (R)-2,3-Dihydroxy-3-methylpentanoate <=> (S)-3-Methyl-2-oxopentanoic acid + H2O (R05070, EC 4.2.1.9). Catalysed by dihydroxy-acid dehydratase: ilvD_1, ilvD_2.
(10) (S)-3-Methyl-2-oxopentanoic acid <=> L-Isoleucine. L-Isoleucine + 2-Oxoglutarate <=> (S)-3-Methyl-2-oxopentanoic acid + L-Glutamate (R02199, EC 2.6.1.42). Catalysed by branched-chain amino acid aminotransferase: ilvE_1, ilvE_2.

Reaction sequence 2
(1) L-Glutamate <=> L-Glutamyl-tRNA(Glu). tRNA(Glu) + L-Glutamate + ATP <=> L-Glutamyl-tRNA(Glu) + Diphosphate + AMP (R05578, EC 6.1.1.17). Catalysed by glutamyl-tRNA synthetase: gltX (RE428_19750).
(2) L-Glutamyl-tRNA(Glu) <=> (S)-4-Amino-5-oxopentanoate. L-Glutamyl-tRNA(Glu) + NADPH + H+ <=> (S)-4-Amino-5-oxopentanoate + tRNA(Glu) + NADP+ (R04109, EC 1.2.1.70). Catalysed by glutamyl-tRNA reductase: hemA (RE428_35710).
(3) (S)-4-Amino-5-oxopentanoate <=> 5-Aminolevulinate. 5-Aminolevulinate <=> (S)-4-Amino-5-oxopentanoate (R02272, EC 5.4.3.8). Catalysed by glutamate-1-semialdehyde 2,1-aminomutase: hemL (RE428_08360).
(4) 5-Aminolevulinate <=> Porphobilinogen. 2 5-Aminolevulinate <=> Porphobilinogen + 2 H2O (R00036, EC 4.2.1.24). Catalysed by porphobilinogen synthase: hemB (RE428_45180).
(5) Porphobilinogen <=> Hydroxymethylbilane. 4 Porphobilinogen + H2O <=> Hydroxymethylbilane + 4 Ammonia (R00084, EC 2.5.1.61). Catalysed by hydroxymethylbilane synthase: hemC (RE428_06330).
(6) Hydroxymethylbilane <=> Uroporphyrinogen III. Hydroxymethylbilane <=> Uroporphyrinogen III + H2O (R03165, EC 4.2.1.75). Catalysed by uroporphyrinogen-III synthase: hemD (RE428_06320).
(7) Uroporphyrinogen III <=> Coproporphyrinogen III. Uroporphyrinogen III <=> Coproporphyrinogen III + 4 CO2 (R03197, EC 4.1.1.37). Catalysed by uroporphyrinogen decarboxylase: hemE (RE428_09710).
(8) Coproporphyrinogen III <=> Protoporphyrinogen IX. Coproporphyrinogen III + Oxygen <=> Protoporphyrinogen IX + 2 CO2 + 2 H2O (R03220, EC 1.3.3.3). Catalysed by coproporphyrinogen III oxidase: hemF (RE428_00180). Alternatively: Coproporphyrinogen III + 2 S-Adenosyl-L-methionine <=> Protoporphyrinogen IX + 2 CO2 + 2 L-Methionine + 2 5'-Deoxyadenosine (R06895, EC 1.3.98.3). Catalysed by oxygen-independent coproporphyrinogen III oxidase: hemN_1 (RE428_37710), hemN_2 (RE428_39230).
(9) Protoporphyrinogen IX => Protoporphyrin. Protoporphyrinogen IX + 3 Acceptor <=> Protoporphyrin + 3 Reduced acceptor (R12605, EC 1.3.99.-). Catalysed by protoporphyrinogen IX oxidase: hemJ (RE428_08390).
(10) Protoporphyrin <=> Heme. Protoporphyrin + Fe2+ <=> Heme + 2 H+ (R00310, EC 4.98.1.1). Catalysed by protoporphyrin/coproporphyrin ferrochelatase: hemH (RE428_22710).

Reaction sequence 3 (genes listed for only part of it)
(1) 5-Phospho-alpha-D-ribose 1-diphosphate <=> 1-(5-Phospho-D-ribosyl)-ATP. 1-(5-Phospho-D-ribosyl)-ATP + Diphosphate <=> ATP + 5-Phospho-alpha-D-ribose 1-diphosphate (R01071, EC 2.4.2.17). Catalysed by ATP phosphoribosyltransferase: hisG (RE428_17640).
(2) 1-(5-Phospho-D-ribosyl)-ATP <=> Phosphoribosyl-AMP. Reaction R04035.
(3) Phosphoribosyl-AMP <=> 5-(5-Phospho-D-ribosylaminoformimino)-1-(5-phosphoribosyl)-imidazole-4-carboxamide. Phosphoribosyl-AMP + H2O <=> 5-(5-Phospho-D-ribosylaminoformimino)-1-(5-phosphoribosyl)-imidazole-4-carboxamide (R04037, EC 3.5.4.19). Catalysed by phosphoribosyl-AMP cyclohydrolase: hisI (RE428_43060).
(4) 5-(5-Phospho-D-ribosylaminoformimino)-1-(5-phosphoribosyl)-imidazole-4-carboxamide <=> N-(5'-Phospho-D-1'-ribulosylformimino)-5-amino-1-(5''-phospho-D-ribosyl)-4-imidazolecarboxamide (R04640, EC 5.3.1.16). Catalysed by phosphoribosylformimino-5-aminoimidazole carboxamide ribotide isomerase: hisA (RE428_39570).
(5) N-(5'-Phospho-D-1'-ribulosylformimino)-5-amino-1-(5''-phospho-D-ribosyl)-4-imidazolecarboxamide <=> D-erythro-1-(Imidazol-4-yl)glycerol 3-phosphate. N-(5'-Phospho-D-1'-ribulosylformimino)-5-amino-1-(5''-phospho-D-ribosyl)-4-imidazolecarboxamide + L-Glutamine <=> D-erythro-1-(Imidazol-4-yl)glycerol 3-phosphate + 1-(5'-Phosphoribosyl)-5-amino-4-imidazolecarboxamide + L-Glutamate (R04558, EC 4.3.2.10). Catalysed by imidazole glycerol-phosphate synthase subunit HisF: hisF (RE428_39560); imidazole glycerol-phosphate synthase subunit HisH: hisH (RE428_39580).
(6) D-erythro-1-(Imidazol-4-yl)glycerol 3-phosphate <=> 3-(Imidazol-4-yl)-2-oxopropyl phosphate. D-erythro-1-(Imidazol-4-yl)glycerol 3-phosphate <=> 3-(Imidazol-4-yl)-2-oxopropyl phosphate + H2O (R03457, EC 4.2.1.19). Catalysed by imidazoleglycerol-phosphate dehydratase: hisB (RE428_39590).
(7) 3-(Imidazol-4-yl)-2-oxopropyl phosphate <=> L-Histidinol phosphate. L-Histidinol phosphate + 2-Oxoglutarate <=> 3-(Imidazol-4-yl)-2-oxopropyl phosphate + L-Glutamate (R03243, EC 2.6.1.9). Catalysed by histidinol-phosphate aminotransferase: hisC_1 (RE428_17660), hisC_2 (RE428_28250).
(8) L-Histidinol phosphate <=> L-Histidinol. Reaction R03013.
(9) L-Histidinol <=> L-Histidinal. L-Histidinol + NAD+ <=> L-Histidinal + NADH + H+ (R03012, EC 1.1.1.23). Catalysed by histidinol dehydrogenase: hisD (RE428_17650).
(10) L-Histidinal <=> L-Histidine. L-Histidinal + H2O + NAD+ <=> L-Histidine + NADH + H+ (R01163, EC 1.1.1.23). Catalysed by histidinol dehydrogenase: hisD.

Reaction sequence 4
(1) L-Glutamyl-tRNA(Glu) <=> (S)-4-Amino-5-oxopentanoate. Reaction R04109 (hemA), as in step 2 of reaction sequence 2.
(2) (S)-4-Amino-5-oxopentanoate <=> 5-Aminolevulinate. Reaction R02272 (hemL), as in step 3 of reaction sequence 2.
(3) 5-Aminolevulinate <=> Porphobilinogen. Reaction R00036 (hemB), as in step 4 of reaction sequence 2.
(4) Porphobilinogen <=> Hydroxymethylbilane. Reaction R00084 (hemC), as in step 5 of reaction sequence 2.
(5) Hydroxymethylbilane <=> Uroporphyrinogen III. Reaction R03165 (hemD), as in step 6 of reaction sequence 2.
(6) Uroporphyrinogen III <=> Precorrin 2. 2 S-Adenosyl-L-methionine + Uroporphyrinogen III <=> 2 S-Adenosyl-L-homocysteine + Precorrin 2 (R03194, EC 2.1.1.107). Catalysed by uroporphyrin-III C-methyltransferase / precorrin-2 dehydrogenase / sirohydrochlorin ferrochelatase: cysG (RE428_26120).
(7) Precorrin 2 <=> Sirohydrochlorin. Precorrin 2 + NAD+ <=> Sirohydrochlorin + NADH + H+ (R03947, EC 1.3.1.76). Catalysed by uroporphyrin-III C-methyltransferase / precorrin-2 dehydrogenase / sirohydrochlorin ferrochelatase: cysG.
(8) Sirohydrochlorin <=> Siroheme. Siroheme + 2 H+ <=> Fe2+ + Sirohydrochlorin (R02864, EC 4.99.1.4). Catalysed by uroporphyrin-III C-methyltransferase / precorrin-2 dehydrogenase / sirohydrochlorin ferrochelatase: cysG.

Reaction sequence 5 (genes listed for only part of it)
(1) Phosphoenolpyruvate + D-Erythrose 4-phosphate <=> 2-Dehydro-3-deoxy-D-arabino-heptonate 7-phosphate. Phosphoenolpyruvate + D-Erythrose 4-phosphate + H2O <=> 2-Dehydro-3-deoxy-D-arabino-heptonate 7-phosphate + Orthophosphate (R01826, EC 2.5.1.54). Catalysed by 3-deoxy-7-phosphoheptulonate synthase: aroF (RE428_19690).
(2) 2-Dehydro-3-deoxy-D-arabino-heptonate 7-phosphate <=> 3-Dehydroquinate. 2-Dehydro-3-deoxy-D-arabino-heptonate 7-phosphate <=> 3-Dehydroquinate + Orthophosphate (R03083, EC 4.2.3.4). Catalysed by 3-dehydroquinate synthase: aroB (RE428_09670).
(3) 3-Dehydroquinate <=> 3-Dehydroshikimate. 3-Dehydroquinate <=> 3-Dehydroshikimate + H2O (R03084, EC 4.2.1.10). Catalysed by 3-dehydroquinate dehydratase II: aroQ (RE428_43340).
(4) 3-Dehydroshikimate <=> Shikimate. Shikimate + NADP+ <=> 3-Dehydroshikimate + NADPH + H+ (R02413, EC 1.1.1.25). Catalysed by shikimate dehydrogenase: aroE (RE428_00190).
(5) Shikimate <=> Shikimate 3-phosphate. ATP + Shikimate <=> ADP + Shikimate 3-phosphate (R02412, EC 2.7.1.71). Catalysed by shikimate kinase: thrB (RE428_01580), aroK (RE428_09660).
(6) Shikimate 3-phosphate <=> 5-O-(1-Carboxyvinyl)-3-phosphoshikimate. Reaction R03460.
(7) 5-O-(1-Carboxyvinyl)-3-phosphoshikimate <=> Chorismate. 5-O-(1-Carboxyvinyl)-3-phosphoshikimate <=> Chorismate + Orthophosphate (R01714, EC 4.2.3.5). Catalysed by chorismate synthase: aroC (RE428_26340).

Reaction sequence 6 (genes listed for only part of it)
(1) Chorismate <=> 4-Hydroxybenzoate. Reaction R01302.
(2) 4-Hydroxybenzoate + all-trans-Polyprenyl diphosphate <=> 4-Hydroxy-3-polyprenylbenzoate. all-trans-Polyprenyl diphosphate + 4-Hydroxybenzoate <=> 4-Hydroxy-3-polyprenylbenzoate + Diphosphate (R05000, EC 2.5.1.39). Catalysed by 4-hydroxybenzoate polyprenyltransferase: ubiA (RE428_45370).
(3) 4-Hydroxy-3-polyprenylbenzoate <=> 2-Polyprenylphenol. 2-Polyprenylphenol + CO2 <=> 4-Hydroxy-3-polyprenylbenzoate (R04985, EC 4.1.1.98). Catalysed by 4-hydroxy-3-polyprenylbenzoate decarboxylase: ubiD (RE428_06280); flavin prenyltransferase: ubiX (RE428_36370).
(4) 2-Polyprenylphenol <=> 2-Polyprenyl-6-hydroxyphenol. Reaction R08768.
(5) 2-Polyprenyl-6-hydroxyphenol <=> 2-Polyprenyl-6-methoxyphenol. Reaction R08769.
(6) 2-Polyprenyl-6-methoxyphenol <=> 2-Methoxy-6-all-trans-polyprenyl-1,4-benzoquinol. 2-Polyprenyl-6-methoxyphenol + Oxygen <=> 2-Methoxy-6-all-trans-polyprenyl-1,4-benzoquinol + H2O (R12658, EC 1.14.13.-). Catalysed by 2-octaprenyl-6-methoxyphenol hydroxylase: ubiH (RE428_43130).
(7) 2-Methoxy-6-all-trans-polyprenyl-1,4-benzoquinol <=> 5-Methoxy-2-methyl-3-(all-trans-polyprenyl)benzene-1,4-diol. S-Adenosyl-L-methionine + 2-Methoxy-6-all-trans-polyprenyl-1,4-benzoquinol <=> S-Adenosyl-L-homocysteine + 5-Methoxy-2-methyl-3-(all-trans-polyprenyl)benzene-1,4-diol (R09737, EC 2.1.1.201). Catalysed by demethylmenaquinone methyltransferase / 2-methoxy-6-polyprenyl-1,4-benzoquinol methylase: ubiE (RE428_43030).
(8) 5-Methoxy-2-methyl-3-(all-trans-polyprenyl)benzene-1,4-diol <=> 3-Demethylubiquinol. 5-Methoxy-2-methyl-3-(all-trans-polyprenyl)benzene-1,4-diol + Reduced acceptor + Oxygen <=> 3-Demethylubiquinol + Acceptor + H2O (R12067, EC 1.14.99.60). Catalysed by 3-demethoxyubiquinol 3-hydroxylase: ubiF (RE428_45820).
(9) 3-Demethylubiquinol <=> Ubiquinol. Reaction R12657.

Reaction sequence 7 (genes listed for only part of it)
(1) Chorismate <=> Anthranilate. Chorismate + Ammonia <=> Anthranilate + Pyruvate + H2O (R00985, EC 4.1.3.27). Catalysed by anthranilate synthase component I: trpE (RE428_44500). Alternatively: Chorismate + L-Glutamine <=> Anthranilate + Pyruvate + L-Glutamate (R00986, EC 4.1.3.27). Catalysed by anthranilate synthase component I: trpE.
(2) Anthranilate <=> N-(5-Phospho-D-ribosyl)anthranilate. Reaction R01073.
(3) N-(5-Phospho-D-ribosyl)anthranilate <=> 1-(2-Carboxyphenylamino)-1-deoxy-D-ribulose 5-phosphate. Reaction R03509.
(4) 1-(2-Carboxyphenylamino)-1-deoxy-D-ribulose 5-phosphate <=> Indoleglycerol phosphate. 1-(2-Carboxyphenylamino)-1-deoxy-D-ribulose 5-phosphate <=> Indoleglycerol phosphate + CO2 + H2O (R03508, EC 4.1.1.48). Catalysed by indole-3-glycerol phosphate synthase: trpC (RE428_44530).
(5) Indoleglycerol phosphate <=> L-Tryptophan. L-Serine + Indoleglycerol phosphate <=> L-Tryptophan + D-Glyceraldehyde 3-phosphate + H2O (R02722, EC 4.2.1.20). Catalysed by tryptophan synthase alpha chain: trpA_1 (RE428_03950), trpA_2 (RE428_26230).

Reaction sequence 8
(1) 3-Methyl-2-oxobutanoic acid + Acetyl-CoA <=> alpha-Isopropylmalate. alpha-Isopropylmalate + CoA <=> Acetyl-CoA + 3-Methyl-2-oxobutanoic acid + H2O (R01213, EC 2.3.3.13). Catalysed by 2-isopropylmalate synthase: leuA (RE428_27840).
(2) alpha-Isopropylmalate <=> (2R,3S)-3-Isopropylmalate. alpha-Isopropylmalate <=> 2-Isopropylmaleate + H2O (R03968, EC 4.2.1.33). Catalysed by 3-isopropylmalate/(R)-2-methylmalate dehydratase large subunit: leuC_1 (RE428_05880), leuC_2 (RE428_26310); 3-isopropylmalate/(R)-2-methylmalate dehydratase small subunit: leuD_1 (RE428_05890), leuD_2 (RE428_26300). Then: (2R,3S)-3-Isopropylmalate <=> 2-Isopropylmaleate + H2O (R04001, EC 4.2.1.33). Catalysed by 3-isopropylmalate/(R)-2-methylmalate dehydratase large subunit: leuC_1, leuC_2; 3-isopropylmalate/(R)-2-methylmalate dehydratase small subunit: leuD_1, leuD_2.
(3) (2R,3S)-3-Isopropylmalate => 4-Methyl-2-oxopentanoate. (2R,3S)-3-Isopropylmalate + NAD+ <=> (2S)-2-Isopropyl-3-oxosuccinate + NADH + H+ (R04426, EC 1.1.1.85). Catalysed by 3-isopropylmalate dehydrogenase: leuB (RE428_26290). Then: 4-Methyl-2-oxopentanoate + CO2 <=> (2S)-2-Isopropyl-3-oxosuccinate (R01652). Non-enzymatic.

Reaction sequence 9 (genes listed for only part of it)
(1) D-Glyceraldehyde 3-phosphate + Pyruvate <=> 1-Deoxy-D-xylulose 5-phosphate. Pyruvate + D-Glyceraldehyde 3-phosphate <=> 1-Deoxy-D-xylulose 5-phosphate + CO2 (R05636, EC 2.2.1.7). Catalysed by 1-deoxy-D-xylulose-5-phosphate synthase: dxs (RE428_36800).
(2) 1-Deoxy-D-xylulose 5-phosphate <=> 2-C-Methyl-D-erythritol 4-phosphate. 2-C-Methyl-D-erythritol 4-phosphate + NADP+ <=> 1-Deoxy-D-xylulose 5-phosphate + NADPH + H+ (R05688, EC 1.1.1.267). Catalysed by 1-deoxy-D-xylulose-5-phosphate reductoisomerase: ispC (RE428_18270).
(3) 2-C-Methyl-D-erythritol 4-phosphate <=> 4-(Cytidine 5'-diphospho)-2-C-methyl-D-erythritol. 2-C-Methyl-D-erythritol 4-phosphate + CTP <=> 4-(Cytidine 5'-diphospho)-2-C-methyl-D-erythritol + Diphosphate (R05633, EC 2.7.7.60). Catalysed by 2-C-methyl-D-erythritol 4-phosphate cytidylyltransferase: ispD (RE428_28940).
(4) 4-(Cytidine 5'-diphospho)-2-C-methyl-D-erythritol <=> 2-Phospho-4-(cytidine 5'-diphospho)-2-C-methyl-D-erythritol. 4-(Cytidine 5'-diphospho)-2-C-methyl-D-erythritol + ATP <=> 2-Phospho-4-(cytidine 5'-diphospho)-2-C-methyl-D-erythritol + ADP (R05634, EC 2.7.1.148). Catalysed by 4-diphosphocytidyl-2-C-methyl-D-erythritol kinase: ispE (RE428_35740).
(5) 2-Phospho-4-(cytidine 5'-diphospho)-2-C-methyl-D-erythritol <=> 2-C-Methyl-D-erythritol 2,4-cyclodiphosphate. 2-Phospho-4-(cytidine 5'-diphospho)-2-C-methyl-D-erythritol <=> 2-C-Methyl-D-erythritol 2,4-cyclodiphosphate + CMP (R05637, EC 4.6.1.12). Catalysed by 2-C-methyl-D-erythritol 2,4-cyclodiphosphate synthase: ispF (RE428_28930).
(6) 2-C-Methyl-D-erythritol 2,4-cyclodiphosphate <=> 1-Hydroxy-2-methyl-2-butenyl 4-diphosphate. 2-C-Methyl-D-erythritol 2,4-cyclodiphosphate + 2 Reduced ferredoxin <=> 1-Hydroxy-2-methyl-2-butenyl 4-diphosphate + H2O + 2 Oxidized ferredoxin (R08689, EC 1.17.7.1). Catalysed by (E)-4-hydroxy-3-methylbut-2-enyl-diphosphate synthase: ispG (RE428_21950). Alternatively: 1-Hydroxy-2-methyl-2-butenyl 4-diphosphate + H2O + Oxidized flavodoxin <=> 2-C-Methyl-D-erythritol 2,4-cyclodiphosphate + Reduced flavodoxin (R10859, EC 1.17.7.3). Catalysed by (E)-4-hydroxy-3-methylbut-2-enyl-diphosphate synthase: ispG.
(7) 1-Hydroxy-2-methyl-2-butenyl 4-diphosphate <=> Isopentenyl diphosphate. 1-Hydroxy-2-methyl-2-butenyl 4-diphosphate + 2 Reduced ferredoxin + 2 H+ <=> Isopentenyl diphosphate + 2 Oxidized ferredoxin + H2O (R05884, EC 1.17.7.4). Catalysed by 4-hydroxy-3-methylbut-2-en-1-yl diphosphate reductase: ispH (RE428_09980).
(8) Isopentenyl diphosphate <=> Dimethylallyl diphosphate. Reaction R01123.

Reaction sequence 10 (genes listed for only part of it)
(1) L-Aspartate <=> 4-Phospho-L-aspartate. Reaction R00480.
(2) 4-Phospho-L-aspartate <=> L-Aspartate 4-semialdehyde. L-Aspartate 4-semialdehyde + Orthophosphate + NADP+ <=> 4-Phospho-L-aspartate + NADPH + H+ (R02291, EC 1.2.1.11). Catalysed by aspartate-semialdehyde dehydrogenase: asd_2 (RE428_26280).
(3) L-Aspartate 4-semialdehyde <=> (2S,4S)-4-Hydroxy-2,3,4,5-tetrahydrodipicolinate. L-Aspartate 4-semialdehyde + Pyruvate <=> (2S,4S)-4-Hydroxy-2,3,4,5-tetrahydrodipicolinate + H2O (R10147, EC 4.3.3.7). Catalysed by 4-hydroxy-tetrahydrodipicolinate synthase: dapA (RE428_27530).
(4) (2S,4S)-4-Hydroxy-2,3,4,5-tetrahydrodipicolinate <=> 2,3,4,5-Tetrahydrodipicolinate. 2,3,4,5-Tetrahydrodipicolinate + NAD+ + H2O <=> (2S,4S)-4-Hydroxy-2,3,4,5-tetrahydrodipicolinate + NADH + H+ (R04198, EC 1.17.1.8). Catalysed by 4-hydroxy-tetrahydrodipicolinate reductase: dapB (RE428_40330). Alternatively: 2,3,4,5-Tetrahydrodipicolinate + NADP+ + H2O <=> (2S,4S)-4-Hydroxy-2,3,4,5-tetrahydrodipicolinate + NADPH + H+ (R04199, EC 1.17.1.8). Catalysed by 4-hydroxy-tetrahydrodipicolinate reductase: dapB.
(5) 2,3,4,5-Tetrahydrodipicolinate <=> LL-2,6-Diaminoheptanedioate. Reaction R07613.
(6) LL-2,6-Diaminoheptanedioate <=> meso-2,6-Diaminoheptanedioate (R02735, EC 5.1.1.7). Catalysed by diaminopimelate epimerase: dapF (RE428_06410).
(7) meso-2,6-Diaminoheptanedioate <=> L-Lysine. meso-2,6-Diaminoheptanedioate <=> L-Lysine + CO2 (R00451, EC 4.1.1.20). Catalysed by diaminopimelate decarboxylase: lysA (RE428_06400).

Reaction sequence 11 (genes listed for only part of it)
(1) GTP <=> 2,5-Diamino-6-(5-phospho-D-ribosylamino)pyrimidin-4(3H)-one. GTP + 4 H2O <=> Formate + 2,5-Diamino-6-(5-phospho-D-ribosylamino)pyrimidin-4(3H)-one + 2 Orthophosphate (R00425, EC 3.5.4.25). Catalysed by GTP cyclohydrolase II: ribA_1 (RE428_27380), ribA_2 (RE428_36810); 3,4-dihydroxy 2-butanone 4-phosphate synthase / GTP cyclohydrolase II: ribBA (RE428_09780).
(2) 2,5-Diamino-6-(5-phospho-D-ribosylamino)pyrimidin-4(3H)-one <=> 5-Amino-6-(5'-phosphoribosylamino)uracil. 2,5-Diamino-6-(5-phospho-D-ribosylamino)pyrimidin-4(3H)-one + H2O <=> 5-Amino-6-(5'-phosphoribosylamino)uracil + Ammonia (R03459, EC 3.5.4.26). Catalysed by diaminohydroxyphosphoribosylaminopyrimidine deaminase / 5-amino-6-(5-phosphoribosylamino)uracil reductase: ribD (RE428_09770).
(3) 5-Amino-6-(5'-phosphoribosylamino)uracil <=> 5-Amino-6-(5'-phospho-D-ribitylamino)uracil. 5-Amino-6-(5'-phospho-D-ribitylamino)uracil + NADP+ <=> 5-Amino-6-(5'-phosphoribosylamino)uracil + NADPH + H+ (R03458, EC 1.1.1.193). Catalysed by diaminohydroxyphosphoribosylaminopyrimidine deaminase / 5-amino-6-(5-phosphoribosylamino)uracil reductase: ribD.
(4) 5-Amino-6-(5'-phospho-D-ribitylamino)uracil <=> 5-Amino-6-(1-D-ribitylamino)uracil. Reaction R07280.
(5) New starting compound: D-Ribulose 5-phosphate <=> L-3,4-Dihydroxybutan-2-one 4-phosphate. D-Ribulose 5-phosphate <=> L-3,4-Dihydroxybutan-2-one 4-phosphate + Formate (R07281, EC 4.1.99.12). Catalysed by 3,4-dihydroxy 2-butanone 4-phosphate synthase / GTP cyclohydrolase II: ribBA.
(6) 5-Amino-6-(1-D-ribitylamino)uracil + L-3,4-Dihydroxybutan-2-one 4-phosphate <=> 6,7-Dimethyl-8-(D-ribityl)lumazine. 5-Amino-6-(1-D-ribitylamino)uracil + L-3,4-Dihydroxybutan-2-one 4-phosphate <=> 6,7-Dimethyl-8-(D-ribityl)lumazine + 2 H2O + Orthophosphate (R04457, EC 2.5.1.78). Catalysed by 6,7-dimethyl-8-ribityllumazine synthase: RE428_04690, ribE_1 (RE428_09790).
(7) 6,7-Dimethyl-8-(D-ribityl)lumazine <=> Riboflavin. 2 6,7-Dimethyl-8-(D-ribityl)lumazine <=> Riboflavin + 5-Amino-6-(1-D-ribitylamino)uracil (R00066, EC 2.5.1.9). Catalysed by riboflavin synthase: ribE_2 (RE428_19480).
(8) Riboflavin <=> FMN. Reaction R00549.
(9) FMN <=> FAD. Reaction R00161.

Reaction sequence 12 (genes listed for only part of it)
(1) Acetyl-CoA + Oxaloacetate <=> Citrate. Citrate + CoA <=> Acetyl-CoA + H2O + Oxaloacetate (R00351, EC 2.3.3.1, 2.3.3.5). Catalysed by citrate synthase: gltA (RE428_22200); 2-methylcitrate synthase: prpC (RE428_27250).
(2) Citrate <=> cis-Aconitate. Citrate <=> cis-Aconitate + H2O (R01325, EC 4.2.1.3). Catalysed by aconitate hydratase 2 / 2-methylisocitrate dehydratase: acnB (RE428_20290); aconitate hydratase A / 2-methylisocitrate dehydratase: acnA (RE428_46510).
(3) cis-Aconitate <=> Isocitrate. Isocitrate <=> cis-Aconitate + H2O (R01900, EC 4.2.1.3). Catalysed by aconitate hydratase 2 / 2-methylisocitrate dehydratase: acnB; aconitate hydratase A / 2-methylisocitrate dehydratase: acnA.
(4) Isocitrate <=> Glyoxylate. Reaction R00479.
(5) Acetyl-CoA + Glyoxylate <=> (S)-Malate. (S)-Malate + CoA <=> Acetyl-CoA + H2O + Glyoxylate (R00472, EC 2.3.3.9). Catalysed by malate synthase: RE428_20370.
(6) (S)-Malate <=> Oxaloacetate. Reaction R00342.

Reaction sequence 13 (genes listed for only part of it)
(1) L-Valine <=> 3-Methyl-2-oxobutanoic acid. Reaction R01214 (ilvE_1, ilvE_2), as in step 5 of reaction sequence 1.
(2) 3-Methyl-2-oxobutanoic acid <=> 2-Dehydropantoate. 5,10-Methylenetetrahydrofolate + 3-Methyl-2-oxobutanoic acid + H2O <=> Tetrahydrofolate + 2-Dehydropantoate (R01226, EC 2.1.2.11). Catalysed by 3-methyl-2-oxobutanoate hydroxymethyltransferase: panB (RE428_08150).
(3) 2-Dehydropantoate <=> (R)-Pantoate. Reaction R02472.
(4) New starting compound: L-Aspartate <=> beta-Alanine. L-Aspartate <=> beta-Alanine + CO2 (R00489, EC 4.1.1.15). Catalysed by glutamate decarboxylase: panP (RE428_45250).
(5) (R)-Pantoate + beta-Alanine <=> Pantothenate. ATP + (R)-Pantoate + beta-Alanine <=> AMP + Diphosphate + Pantothenate (R02473, EC 6.3.2.1). Catalysed by pantoate--beta-alanine ligase: panC (RE428_08140).

Reaction sequence 14 (genes listed for only part of it)
(1) L-Aspartate <=> 4-Phospho-L-aspartate. Reaction R00480.
(2) 4-Phospho-L-aspartate <=> L-Aspartate 4-semialdehyde. Reaction R02291 (asd_2), as in step 2 of reaction sequence 10.
(3) L-Aspartate 4-semialdehyde <=> L-Homoserine. Reaction R01773 or R01775.
(4) L-Homoserine <=> O-Phospho-L-homoserine. ATP + L-Homoserine <=> ADP + O-Phospho-L-homoserine (R01771, EC 2.7.1.39). Catalysed by phosphoserine / homoserine phosphotransferase: thrH (RE428_26480).
(5) O-Phospho-L-homoserine <=> L-Threonine. O-Phospho-L-homoserine + H2O <=> L-Threonine + Orthophosphate (R01466, EC 4.2.3.1). Catalysed by threonine synthase: thrC (RE428_35170).

Reaction sequence 15 (genes listed for only part of it)
(1) D-Glucose 1-phosphate <=> dTDP-glucose. dTTP + D-Glucose 1-phosphate <=> Diphosphate + dTDP-glucose (R02328, EC 2.7.7.24). Catalysed by glucose-1-phosphate thymidylyltransferase: rfbA (RE428_17960).
(2) dTDP-glucose <=> dTDP-4-oxo-6-deoxy-D-glucose. dTDP-glucose <=> dTDP-4-oxo-6-deoxy-D-glucose + H2O (R06513, EC 4.2.1.46). Catalysed by dTDP-glucose 4,6-dehydratase: rffG (RE428_17950).
(3) dTDP-4-oxo-6-deoxy-D-glucose <=> dTDP-4-dehydro-beta-L-rhamnose. Reaction R06514.
(4) dTDP-4-dehydro-beta-L-rhamnose <=> dTDP-L-rhamnose. dTDP-L-rhamnose + NADP+ <=> dTDP-4-dehydro-beta-L-rhamnose + NADPH + H+ (R02777, EC 1.1.1.133). Catalysed by dTDP-4-dehydrorhamnose reductase: rfbD (RE428_36240).

Further reactions
trans-Anhydromevalonate 5-phosphate <=> Isopentenyl phosphate. trans-Anhydromevalonate 5-phosphate <=> Isopentenyl phosphate + CO2 (R12895, EC 4.1.1.126). Catalysed by flavin prenyltransferase: ubiX.
1,4-Dihydroxy-2-naphthoyl-CoA <=> 1,4-Dihydroxy-2-naphthoate. 1,4-Dihydroxy-2-naphthoyl-CoA + H2O <=> 1,4-Dihydroxy-2-naphthoate + CoA (R07262, EC 3.1.2.28). Catalysed by 1,4-dihydroxy-2-naphthoyl-CoA hydrolase: RE428_04380.
Glycolate + Oxygen <=> Glyoxylate + Hydrogen peroxide (R00475, EC 1.1.3.15). Catalysed by glycolate dehydrogenase FAD-linked subunit: glcD (RE428_05080); glycolate dehydrogenase FAD-binding subunit: glcE (RE428_05090); glycolate dehydrogenase iron-sulfur subunit: glcF (RE428_05100).
Glycine <=> L-Serine. 5,10-Methylenetetrahydrofolate + Glycine + H2O <=> Tetrahydrofolate + L-Serine (R00945, EC 2.1.2.1). Catalysed by glycine hydroxymethyltransferase: RE428_24120.
Glycine <=> Ammonia. Glycine + Tetrahydrofolate + NAD+ <=> 5,10-Methylenetetrahydrofolate + Ammonia + CO2 + NADH + H+ (R01221, EC 1.4.1.27). Catalysed by dihydrolipoyl dehydrogenase: lpdA_1 (RE428_22280), lpdA_2 (RE428_23480), RE428_44220; glycine cleavage system H protein: gcvH (RE428_09440).
Demethylmenaquinol <=> Menaquinol. Demethylmenaquinol + S-Adenosyl-L-methionine <=> Menaquinol + S-Adenosyl-L-homocysteine (R09736, EC 2.1.1.163). Catalysed by demethylmenaquinone methyltransferase / 2-methoxy-6-polyprenyl-1,4-benzoquinol methylase: ubiE.
D-Fructose 6-phosphate <=> D-Mannose 6-phosphate. D-Mannose 6-phosphate <=> D-Fructose 6-phosphate (R00772, EC 5.3.1.8). Catalysed by mannose-1-phosphate guanylyltransferase / mannose-6-phosphate isomerase: RE428_18100.
D-Mannose 6-phosphate <=> D-Mannose 1-phosphate (R01818, EC 5.4.2.8). Catalysed by phosphomannomutase: cpsG (RE428_06030).
D-Mannose 1-phosphate <=> GDP-mannose. GTP + D-Mannose 1-phosphate <=> Diphosphate + GDP-mannose (R00885, EC 2.7.7.13). Catalysed by mannose-1-phosphate guanylyltransferase / mannose-6-phosphate isomerase: RE428_18100.
Anthraniloyl-CoA <=> 2-Methylquinolin-4-ol. Anthraniloyl-CoA + 2 Malonyl-CoA <=> 2-Methylquinolin-4-ol + 3 CO2 + 3 CoA (R12049, EC 2.3.1.-). Catalysed by acyl carrier protein: acpP (RE428_20010).
Indoleglycerol phosphate <=> Indole. Indoleglycerol phosphate <=> Indole + D-Glyceraldehyde 3-phosphate (R02340, EC 4.2.1.20). Catalysed by tryptophan synthase alpha chain: trpA_1, trpA_2.
L-Methionine <=> S-Adenosyl-L-methionine. Orthophosphate + Diphosphate + S-Adenosyl-L-methionine <=> ATP + L-Methionine + H2O (R00177, EC 2.5.1.6). Catalysed by S-adenosylmethionine synthetase: metK (RE428_37540).
L-Serine <=> O-Acetyl-L-serine. L-Serine + Acetyl-CoA <=> O-Acetyl-L-serine + CoA (R00586, EC 2.3.1.30). Catalysed by serine O-acetyltransferase: cysE (RE428_21880).
L-Glutamine <=> Carbamoyl phosphate. 2 ATP + L-Glutamine + HCO3- + H2O <=> 2 ADP + Orthophosphate + L-Glutamate + Carbamoyl phosphate (R00575, EC 6.3.5.5). Catalysed by carbamoyl-phosphate synthase large subunit: carB (RE428_40310); carbamoyl-phosphate synthase small subunit: carA (RE428_40320).
N-(L-Arginino)succinate <=> L-Arginine. N-(L-Arginino)succinate <=> Fumarate + L-Arginine (R01086, EC 4.3.2.1). Catalysed by argininosuccinate lyase: argH (RE428_06360).
Chorismate <=> Prephenate (R01715, EC 5.4.99.5). Catalysed by chorismate mutase / prephenate dehydratase: pheA (RE428_28260).
Prephenate <=> Phenylpyruvate. Prephenate <=> Phenylpyruvate + H2O + CO2 (R01373, EC 4.2.1.51). Catalysed by chorismate mutase / prephenate dehydratase: pheA.

The pathway described above: Biosynthesis of secondary metabolites - Marinobacter nanhaiticus
KEGG pathway mnk01110
Class: Pathway map
